Stanieria-Cyanosphaera (paromita98/RECONSTRUCTION-OF-GENOME-SCALE-METABOLIC-MODEL): menaquinol-12 biosynthesis
Organism: Stanieria cyanosphaera
3 reactions.

- S-Adenosyl-L-methionine + Demethylphylloquinone → H+ + S-Adenosyl-homocysteine + Vitamin K1 in the cytosol. rxn04674 (EC 2.1.1.163), no gene assigned.
- S-Adenosyl-L-methionine + 2-Demethylmenaquinol 8 → H+ + S-Adenosyl-homocysteine + Menaquinol 8 in the cytosol. S-adenosylmethione:2-demthylmenaquinole methyltransferase (menaquinone 8) (EC 2.1.1.163), no gene assigned.
- S-Adenosyl-L-methionine + 2-[(2E,6E,10E,14E,18E)-3,7,11,15,19,23-hexamethyltetracosa-2,6,10,14,18,22-hexaen-1-yl]naphthalene-1,4-diol → H+ + S-Adenosyl-homocysteine + Menaquinol6 in the cytosol. RXN-9220 (EC 2.1.1.163), no gene assigned.